Pathway: Biosynthesis of secondary metabolites - Dialister pneumosintes
KEGG pathway dpn01110
Organism: Dialister pneumosintes (Prokaryotes > Bacteria > other Bacillota > Dialister)
Genes are placed on KEGG's reference pathway by orthology. The organism may not use every step.
Class: Pathway map

Riboflavin biosynthesis, plants and bacteria, GTP => riboflavin/FMN/FAD (module M00125, partly present):
(1) GTP <=> 2,5-Diamino-6-(5-phospho-D-ribosylamino)pyrimidin-4(3H)-one. GTP + 4 H2O <=> Formate + 2,5-Diamino-6-(5-phospho-D-ribosylamino)pyrimidin-4(3H)-one + 2 Orthophosphate (R00425, EC 3.5.4.25). Catalysed by 3,4-dihydroxy 2-butanone 4-phosphate synthase / GTP cyclohydrolase II: BCB69_02285.
(2) 2,5-Diamino-6-(5-phospho-D-ribosylamino)pyrimidin-4(3H)-one <=> 5-Amino-6-(5'-phosphoribosylamino)uracil. 2,5-Diamino-6-(5-phospho-D-ribosylamino)pyrimidin-4(3H)-one + H2O <=> 5-Amino-6-(5'-phosphoribosylamino)uracil + Ammonia (R03459, EC 3.5.4.26). Catalysed by diaminohydroxyphosphoribosylaminopyrimidine deaminase / 5-amino-6-(5-phosphoribosylamino)uracil reductase: BCB69_02275.
(3) 5-Amino-6-(5'-phosphoribosylamino)uracil <=> 5-Amino-6-(5'-phospho-D-ribitylamino)uracil. 5-Amino-6-(5'-phospho-D-ribitylamino)uracil + NADP+ <=> 5-Amino-6-(5'-phosphoribosylamino)uracil + NADPH + H+ (R03458, EC 1.1.1.193). Catalysed by diaminohydroxyphosphoribosylaminopyrimidine deaminase / 5-amino-6-(5-phosphoribosylamino)uracil reductase: BCB69_02275.
(4) 5-Amino-6-(5'-phospho-D-ribitylamino)uracil <=> 5-Amino-6-(1-D-ribitylamino)uracil. Reaction R07280. No gene is listed for this step.
(5) New starting compound: D-Ribulose 5-phosphate <=> L-3,4-Dihydroxybutan-2-one 4-phosphate. D-Ribulose 5-phosphate <=> L-3,4-Dihydroxybutan-2-one 4-phosphate + Formate (R07281, EC 4.1.99.12). Catalysed by 3,4-dihydroxy 2-butanone 4-phosphate synthase / GTP cyclohydrolase II: BCB69_02285.
(6) 5-Amino-6-(1-D-ribitylamino)uracil + L-3,4-Dihydroxybutan-2-one 4-phosphate <=> 6,7-Dimethyl-8-(D-ribityl)lumazine. 5-Amino-6-(1-D-ribitylamino)uracil + L-3,4-Dihydroxybutan-2-one 4-phosphate <=> 6,7-Dimethyl-8-(D-ribityl)lumazine + 2 H2O + Orthophosphate (R04457, EC 2.5.1.78). Catalysed by 6,7-dimethyl-8-ribityllumazine synthase: BCB69_02290.
(7) 6,7-Dimethyl-8-(D-ribityl)lumazine <=> Riboflavin. 2 6,7-Dimethyl-8-(D-ribityl)lumazine <=> Riboflavin + 5-Amino-6-(1-D-ribitylamino)uracil (R00066, EC 2.5.1.9). Catalysed by riboflavin synthase: BCB69_02280.
(8) Riboflavin <=> FMN. ATP + Riboflavin <=> ADP + FMN (R00549, EC 2.7.1.26). Catalysed by riboflavin kinase / FMN adenylyltransferase: BCB69_04465.
(9) FMN <=> FAD. ATP + FMN <=> Diphosphate + FAD (R00161, EC 2.7.7.2). Catalysed by riboflavin kinase / FMN adenylyltransferase: BCB69_04465.

C5 isoprenoid biosynthesis, non-mevalonate pathway (module M00096, partly present):
(1) D-Glyceraldehyde 3-phosphate + Pyruvate <=> 1-Deoxy-D-xylulose 5-phosphate. Pyruvate + D-Glyceraldehyde 3-phosphate <=> 1-Deoxy-D-xylulose 5-phosphate + CO2 (R05636, EC 2.2.1.7). Catalysed by 1-deoxy-D-xylulose-5-phosphate synthase: BCB69_00460.
(2) 1-Deoxy-D-xylulose 5-phosphate <=> 2-C-Methyl-D-erythritol 4-phosphate. 2-C-Methyl-D-erythritol 4-phosphate + NADP+ <=> 1-Deoxy-D-xylulose 5-phosphate + NADPH + H+ (R05688, EC 1.1.1.267). Catalysed by 1-deoxy-D-xylulose-5-phosphate reductoisomerase: BCB69_03545.
(3) 2-C-Methyl-D-erythritol 4-phosphate <=> 4-(Cytidine 5'-diphospho)-2-C-methyl-D-erythritol. 2-C-Methyl-D-erythritol 4-phosphate + CTP <=> 4-(Cytidine 5'-diphospho)-2-C-methyl-D-erythritol + Diphosphate (R05633, EC 2.7.7.60). Catalysed by 2-C-methyl-D-erythritol 4-phosphate cytidylyltransferase / 2-C-methyl-D-erythritol 2,4-cyclodiphosphate synthase: BCB69_02915.
(4) 4-(Cytidine 5'-diphospho)-2-C-methyl-D-erythritol <=> 2-Phospho-4-(cytidine 5'-diphospho)-2-C-methyl-D-erythritol. 4-(Cytidine 5'-diphospho)-2-C-methyl-D-erythritol + ATP <=> 2-Phospho-4-(cytidine 5'-diphospho)-2-C-methyl-D-erythritol + ADP (R05634, EC 2.7.1.148). Catalysed by 4-diphosphocytidyl-2-C-methyl-D-erythritol kinase: BCB69_05495.
(5) 2-Phospho-4-(cytidine 5'-diphospho)-2-C-methyl-D-erythritol <=> 2-C-Methyl-D-erythritol 2,4-cyclodiphosphate. 2-Phospho-4-(cytidine 5'-diphospho)-2-C-methyl-D-erythritol <=> 2-C-Methyl-D-erythritol 2,4-cyclodiphosphate + CMP (R05637, EC 4.6.1.12). Catalysed by 2-C-methyl-D-erythritol 4-phosphate cytidylyltransferase / 2-C-methyl-D-erythritol 2,4-cyclodiphosphate synthase: BCB69_02915.
(6) 2-C-Methyl-D-erythritol 2,4-cyclodiphosphate <=> 1-Hydroxy-2-methyl-2-butenyl 4-diphosphate. 2-C-Methyl-D-erythritol 2,4-cyclodiphosphate + 2 Reduced ferredoxin <=> 1-Hydroxy-2-methyl-2-butenyl 4-diphosphate + H2O + 2 Oxidized ferredoxin (R08689, EC 1.17.7.1). Catalysed by (E)-4-hydroxy-3-methylbut-2-enyl-diphosphate synthase: BCB69_03535. Alternatively: 1-Hydroxy-2-methyl-2-butenyl 4-diphosphate + H2O + Oxidized flavodoxin <=> 2-C-Methyl-D-erythritol 2,4-cyclodiphosphate + Reduced flavodoxin (R10859, EC 1.17.7.3). Catalysed by (E)-4-hydroxy-3-methylbut-2-enyl-diphosphate synthase: BCB69_03535.
(7) 1-Hydroxy-2-methyl-2-butenyl 4-diphosphate <=> Isopentenyl diphosphate. Reaction R05884. No gene is listed for this step.
(8) Isopentenyl diphosphate <=> Dimethylallyl diphosphate. Reaction R01123. No gene is listed for this step.

Lysine biosynthesis, DAP aminotransferase pathway, aspartate => lysine (module M00527, partly present):
(1) L-Aspartate <=> 4-Phospho-L-aspartate. ATP + L-Aspartate <=> ADP + 4-Phospho-L-aspartate (R00480, EC 2.7.2.4). Catalysed by aspartate kinase: BCB69_02790.
(2) 4-Phospho-L-aspartate <=> L-Aspartate 4-semialdehyde. L-Aspartate 4-semialdehyde + Orthophosphate + NADP+ <=> 4-Phospho-L-aspartate + NADPH + H+ (R02291, EC 1.2.1.11). Catalysed by aspartate-semialdehyde dehydrogenase: BCB69_02580.
(3) L-Aspartate 4-semialdehyde <=> (2S,4S)-4-Hydroxy-2,3,4,5-tetrahydrodipicolinate. L-Aspartate 4-semialdehyde + Pyruvate <=> (2S,4S)-4-Hydroxy-2,3,4,5-tetrahydrodipicolinate + H2O (R10147, EC 4.3.3.7). Catalysed by 4-hydroxy-tetrahydrodipicolinate synthase: BCB69_02575.
(4) (2S,4S)-4-Hydroxy-2,3,4,5-tetrahydrodipicolinate <=> 2,3,4,5-Tetrahydrodipicolinate. 2,3,4,5-Tetrahydrodipicolinate + NAD+ + H2O <=> (2S,4S)-4-Hydroxy-2,3,4,5-tetrahydrodipicolinate + NADH + H+ (R04198, EC 1.17.1.8). Catalysed by 4-hydroxy-tetrahydrodipicolinate reductase: BCB69_02585. Alternatively: 2,3,4,5-Tetrahydrodipicolinate + NADP+ + H2O <=> (2S,4S)-4-Hydroxy-2,3,4,5-tetrahydrodipicolinate + NADPH + H+ (R04199, EC 1.17.1.8). Catalysed by 4-hydroxy-tetrahydrodipicolinate reductase: BCB69_02585.
(5) 2,3,4,5-Tetrahydrodipicolinate <=> LL-2,6-Diaminoheptanedioate. LL-2,6-Diaminoheptanedioate + 2-Oxoglutarate <=> 2,3,4,5-Tetrahydrodipicolinate + L-Glutamate + H2O (R07613, EC 2.6.1.83). Catalysed by LL-diaminopimelate aminotransferase: BCB69_02885.
(6) LL-2,6-Diaminoheptanedioate <=> meso-2,6-Diaminoheptanedioate. Reaction R02735. No gene is listed for this step.
(7) meso-2,6-Diaminoheptanedioate <=> L-Lysine. Reaction R00451. No gene is listed for this step.

Shikimate pathway, phosphoenolpyruvate + erythrose-4P => chorismate (module M00022, partly present):
(1) Phosphoenolpyruvate + D-Erythrose 4-phosphate <=> 2-Dehydro-3-deoxy-D-arabino-heptonate 7-phosphate. Phosphoenolpyruvate + D-Erythrose 4-phosphate + H2O <=> 2-Dehydro-3-deoxy-D-arabino-heptonate 7-phosphate + Orthophosphate (R01826, EC 2.5.1.54). Catalysed by 3-deoxy-7-phosphoheptulonate synthase: BCB69_01135.
(2) 2-Dehydro-3-deoxy-D-arabino-heptonate 7-phosphate <=> 3-Dehydroquinate. 2-Dehydro-3-deoxy-D-arabino-heptonate 7-phosphate <=> 3-Dehydroquinate + Orthophosphate (R03083, EC 4.2.3.4). Catalysed by 3-dehydroquinate synthase: BCB69_05630, BCB69_05745.
(3) 3-Dehydroquinate <=> 3-Dehydroshikimate. 3-Dehydroquinate <=> 3-Dehydroshikimate + H2O (R03084, EC 4.2.1.10). Catalysed by 3-dehydroquinate dehydratase I: BCB69_06025.
(4) 3-Dehydroshikimate <=> Shikimate. Reaction R02413. No gene is listed for this step.
(5) Shikimate <=> Shikimate 3-phosphate. ATP + Shikimate <=> ADP + Shikimate 3-phosphate (R02412, EC 2.7.1.71). Catalysed by shikimate kinase: BCB69_00155, BCB69_05725.
(6) Shikimate 3-phosphate <=> 5-O-(1-Carboxyvinyl)-3-phosphoshikimate. Phosphoenolpyruvate + Shikimate 3-phosphate <=> Orthophosphate + 5-O-(1-Carboxyvinyl)-3-phosphoshikimate (R03460, EC 2.5.1.19). Catalysed by 3-phosphoshikimate 1-carboxyvinyltransferase: BCB69_05740.
(7) 5-O-(1-Carboxyvinyl)-3-phosphoshikimate <=> Chorismate. 5-O-(1-Carboxyvinyl)-3-phosphoshikimate <=> Chorismate + Orthophosphate (R01714, EC 4.2.3.5). Catalysed by chorismate synthase: BCB69_05735.

C10-C20 isoprenoid biosynthesis, bacteria (module M00364, partly present):
(1) Dimethylallyl diphosphate + Isopentenyl diphosphate <=> Geranyl diphosphate. Dimethylallyl diphosphate + Isopentenyl diphosphate <=> Diphosphate + Geranyl diphosphate (R01658, EC 2.5.1.1). Catalysed by geranylgeranyl diphosphate synthase, type II: BCB69_02610.
(2) Geranyl diphosphate + Isopentenyl diphosphate <=> trans,trans-Farnesyl diphosphate. Geranyl diphosphate + Isopentenyl diphosphate <=> Diphosphate + trans,trans-Farnesyl diphosphate (R02003, EC 2.5.1.10). Catalysed by geranylgeranyl diphosphate synthase, type II: BCB69_02610.
(3) trans,trans-Farnesyl diphosphate + Isopentenyl diphosphate <=> Geranylgeranyl diphosphate. trans,trans-Farnesyl diphosphate + Isopentenyl diphosphate <=> Diphosphate + Geranylgeranyl diphosphate (R02061, EC 2.5.1.29). Catalysed by geranylgeranyl diphosphate synthase, type II: BCB69_02610.

Phenylalanine biosynthesis, chorismate => phenylpyruvate => phenylalanine (module M00024, partly present):
(1) Chorismate <=> Prephenate (R01715, EC 5.4.99.5). Catalysed by chorismate mutase: BCB69_02685.
(2) Prephenate <=> Phenylpyruvate. Reaction R01373. No gene is listed for this step.
(3) Phenylpyruvate <=> L-Phenylalanine. L-Phenylalanine + 2-Oxoglutarate <=> Phenylpyruvate + L-Glutamate (R00694, EC 2.6.1.57). Catalysed by aromatic-amino-acid transaminase: BCB69_00590.

Further reactions:
* L-Glutamate <=> L-Glutamyl-tRNA(Glu). tRNA(Glu) + L-Glutamate + ATP <=> L-Glutamyl-tRNA(Glu) + Diphosphate + AMP (R05578, EC 6.1.1.17). Catalysed by glutamyl-tRNA synthetase: BCB69_02780.
* 2-Phosphoglycolate <=> Glycolate. 2-Phosphoglycolate + H2O <=> Glycolate + Orthophosphate (R01334, EC 3.1.3.18). Catalysed by phosphoglycolate phosphatase: BCB69_01350, BCB69_06205.
* Glycine <=> L-Serine. 5,10-Methylenetetrahydrofolate + Glycine + H2O <=> Tetrahydrofolate + L-Serine (R00945, EC 2.1.2.1). Catalysed by glycine hydroxymethyltransferase: BCB69_03120.
* D-Mannose 6-phosphate <=> D-Mannose 1-phosphate (R01818, EC 5.4.2.8). Catalysed by phosphomannomutase: BCB69_01950.
* Anthraniloyl-CoA <=> 2-Methylquinolin-4-ol. Anthraniloyl-CoA + 2 Malonyl-CoA <=> 2-Methylquinolin-4-ol + 3 CO2 + 3 CoA (R12049, EC 2.3.1.-). Catalysed by acyl carrier protein: BCB69_02110.
* L-Methionine <=> S-Adenosyl-L-methionine. Orthophosphate + Diphosphate + S-Adenosyl-L-methionine <=> ATP + L-Methionine + H2O (R00177, EC 2.5.1.6). Catalysed by S-adenosylmethionine synthetase: BCB69_02490.
* Ammonia <=> L-Glutamine. ATP + L-Glutamate + Ammonia <=> ADP + Orthophosphate + L-Glutamine (R00253, EC 6.3.1.2). Catalysed by glutamine synthetase: BCB69_03655.
* L-Glutamine <=> Carbamoyl phosphate. 2 ATP + L-Glutamine + HCO3- + H2O <=> 2 ADP + Orthophosphate + L-Glutamate + Carbamoyl phosphate (R00575, EC 6.3.5.5). Catalysed by carbamoyl-phosphate synthase large subunit: BCB69_01880; carbamoyl-phosphate synthase small subunit: BCB69_01875.
* N-(5-Phospho-D-ribosyl)anthranilate <=> 1-(2-Carboxyphenylamino)-1-deoxy-D-ribulose 5-phosphate (R03509, EC 5.3.1.24). Catalysed by phosphoribosylanthranilate isomerase: BCB69_02035.
* Prephenate <=> L-Arogenate. Oxaloacetate + L-Arogenate <=> L-Aspartate + Prephenate (R01731, EC 2.6.1.57). Catalysed by aromatic-amino-acid transaminase: BCB69_00590.
* trans,trans-Farnesyl diphosphate <=> di-trans,poly-cis-Undecaprenyl diphosphate. trans,trans-Farnesyl diphosphate + 8 Isopentenyl diphosphate <=> di-trans,poly-cis-Undecaprenyl diphosphate + 8 Diphosphate (R06447, EC 2.5.1.31). Catalysed by undecaprenyl diphosphate synthase: BCB69_03555.
* Acyl-carrier protein + Malonyl-CoA <=> Malonyl-[acyl-carrier protein]. Malonyl-CoA + Acyl-carrier protein <=> CoA + Malonyl-[acyl-carrier protein] (R01626, EC 2.3.1.39). Catalysed by [acyl-carrier-protein] S-malonyltransferase: BCB69_02100.
* Acetaldehyde <=> Acetate. Acetaldehyde + NAD+ + H2O <=> Acetate + NADH + H+ (R00710, EC 1.2.1.3). Catalysed by aldehyde dehydrogenase (NAD+): BCB69_00320.
* Malonyl-CoA <=> Dodecanoyl-[acyl-carrier protein]. Malonyl-CoA + Acetyl-CoA <=> Dodecanoyl-[acyl-carrier protein] (R11671). Catalysed by 3-oxoacyl-[acyl-carrier protein] reductase: BCB69_02105; [acyl-carrier-protein] S-malonyltransferase: BCB69_02100.
* Pyruvate <=> Phosphoenolpyruvate. ATP + Pyruvate + H2O <=> AMP + Phosphoenolpyruvate + Orthophosphate (R00199, EC 2.7.9.2). Catalysed by pyruvate, water dikinase: BCB69_05280.
* Pyruvate <=> Acetyl-CoA. 2 Reduced ferredoxin + Acetyl-CoA + CO2 + 2 H+ <=> 2 Oxidized ferredoxin + Pyruvate + CoA (R01196, EC 1.2.7.1). Catalysed by pyruvate-ferredoxin/flavodoxin oxidoreductase: BCB69_00600.
* L-Tyrosine <=> 3-(4-Hydroxyphenyl)pyruvate. L-Tyrosine + 2-Oxoglutarate <=> 3-(4-Hydroxyphenyl)pyruvate + L-Glutamate (R00734, EC 2.6.1.57). Catalysed by aromatic-amino-acid transaminase: BCB69_00590.
* Dimethylallyl diphosphate <=> tRNA containing 6-isopentenyladenosine. Dimethylallyl diphosphate + tRNA adenine <=> Diphosphate + tRNA containing 6-isopentenyladenosine (R01122, EC 2.5.1.75). Catalysed by tRNA dimethylallyltransferase: BCB69_04135.
* L-Glutamate <=> L-Glutamyl 5-phosphate. ATP + L-Glutamate <=> ADP + L-Glutamyl 5-phosphate (R00239, EC 2.7.2.11). Catalysed by glutamate 5-kinase: BCB69_02415.
* L-Serine <=> Pyruvate. L-Serine <=> Pyruvate + Ammonia (R00220, EC 4.3.1.17). Catalysed by L-serine dehydratase: BCB69_01730, BCB69_01735.
* 2-Phospho-D-glycerate <=> Phosphoenolpyruvate. 2-Phospho-D-glycerate <=> Phosphoenolpyruvate + H2O (R00658, EC 4.2.1.11). Catalysed by enolase 1/2/3: BCB69_02830.
* 2-Phospho-D-glycerate <=> 3-Phospho-D-glycerate (R01518, EC 5.4.2.11). Catalysed by 2,3-bisphosphoglycerate-dependent phosphoglycerate mutase: gpmA (BCB69_04050).
* Ammonia <=> L-Glutamine. L-Glutamine + H2O <=> L-Glutamate + Ammonia (R00256, EC 6.3.5.5). Catalysed by carbamoyl-phosphate synthase large subunit: BCB69_01880; carbamoyl-phosphate synthase small subunit: BCB69_01875.
* L-Proline <=> (S)-1-Pyrroline-5-carboxylate. L-Proline + NAD+ <=> (S)-1-Pyrroline-5-carboxylate + NADH + H+ (R01248, EC 1.5.1.2). Catalysed by pyrroline-5-carboxylate reductase: BCB69_05085.
* L-Proline <=> (S)-1-Pyrroline-5-carboxylate. L-Proline + NADP+ <=> (S)-1-Pyrroline-5-carboxylate + NADPH + H+ (R01251, EC 1.5.1.2). Catalysed by pyrroline-5-carboxylate reductase: BCB69_05085.
* Links D-Glyceraldehyde and D-Glycerate. D-Glyceraldehyde + NAD+ + H2O <=> D-Glycerate + NADH + H+ (R01752, EC 1.2.1.3). Catalysed by aldehyde dehydrogenase (NAD+): BCB69_00320.
* CDP-diacylglycerol <=> Phosphatidylserine. CDP-diacylglycerol + L-Serine <=> CMP + Phosphatidylserine (R01800, EC 2.7.8.8). Catalysed by CDP-diacylglycerol---serine O-phosphatidyltransferase: BCB69_04410.
* Phosphatidylserine <=> Phosphatidylethanolamine. Phosphatidylserine <=> Phosphatidylethanolamine + CO2 (R02055, EC 4.1.1.65). Catalysed by phosphatidylserine decarboxylase: BCB69_04415.
* Phosphatidate <=> CDP-diacylglycerol. CTP + Phosphatidate <=> Diphosphate + CDP-diacylglycerol (R01799, EC 2.7.7.41). Catalysed by phosphatidate cytidylyltransferase: BCB69_03550.
* Phosphatidate <=> 1-Acyl-sn-glycerol 3-phosphate. Phosphatidate + CoA <=> 1-Acyl-sn-glycerol 3-phosphate + Acyl-CoA (R02241, EC 2.3.1.51). Catalysed by 1-acyl-sn-glycerol-3-phosphate acyltransferase: BCB69_01645.
* ADP <=> ATP. ATP + NDP <=> ADP + Nucleoside triphosphate (R00331, EC 2.7.4.6). Catalysed by nucleoside-diphosphate kinase: BCB69_02670.
* L-Glutamate 5-semialdehyde <=> L-Glutamyl 5-phosphate. L-Glutamate 5-semialdehyde + Orthophosphate + NADP+ <=> L-Glutamyl 5-phosphate + NADPH + H+ (R03313, EC 1.2.1.41). Catalysed by glutamate-5-semialdehyde dehydrogenase: BCB69_02420.
* L-Ornithine <=> Putrescine. L-Ornithine <=> Putrescine + CO2 (R00670, EC 4.1.1.17). Catalysed by ornithine decarboxylase: BCB69_00415, BCB69_05005, BCB69_05030.
* S-Adenosylmethioninamine + Putrescine <=> Spermidine. S-Adenosylmethioninamine + Putrescine <=> 5'-Methylthioadenosine + Spermidine (R01920, EC 2.5.1.16). Catalysed by spermidine synthase: BCB69_05070.
* sn-Glycerol 3-phosphate <=> Glycerone phosphate. sn-Glycerol 3-phosphate + NAD+ <=> Glycerone phosphate + NADH + H+ (R00842, EC 1.1.1.94). Catalysed by glycerol-3-phosphate dehydrogenase (NAD(P)+): BCB69_01665.
* sn-Glycerol 3-phosphate <=> Glycerone phosphate. sn-Glycerol 3-phosphate + NADP+ <=> Glycerone phosphate + NADPH + H+ (R00844, EC 1.1.1.94). Catalysed by glycerol-3-phosphate dehydrogenase (NAD(P)+): BCB69_01665.
* sn-Glycerol 3-phosphate <=> 1-Acyl-sn-glycerol 3-phosphate. Acyl phosphate + sn-Glycerol 3-phosphate <=> 1-Acyl-sn-glycerol 3-phosphate + Orthophosphate (R12241, EC 2.3.1.275). Catalysed by acyl phosphate:glycerol-3-phosphate acyltransferase: BCB69_01660.
* D-Ribulose 5-phosphate <=> D-Xylulose 5-phosphate (R01529, EC 5.1.3.1). Catalysed by ribulose-phosphate 3-epimerase: BCB69_02535.
* D-Fructose 6-phosphate <=> D-Fructose 1,6-bisphosphate. ATP + D-Fructose 6-phosphate <=> ADP + D-Fructose 1,6-bisphosphate (R00756, EC 2.7.1.11). Catalysed by 6-phosphofructokinase 1: BCB69_00160.
* D-Fructose 1,6-bisphosphate <=> Glycerone phosphate + D-Glyceraldehyde 3-phosphate (R01068, EC 4.1.2.13). Catalysed by fructose-bisphosphate aldolase, class II: BCB69_03185.
* D-Glyceraldehyde 3-phosphate <=> Glycerone phosphate (R01015, EC 5.3.1.1). Catalysed by triosephosphate isomerase (TIM): BCB69_02835.
* D-Glyceraldehyde 3-phosphate <=> 3-Phospho-D-glyceroyl phosphate. D-Glyceraldehyde 3-phosphate + Orthophosphate + NAD+ <=> 3-Phospho-D-glyceroyl phosphate + NADH + H+ (R01061, EC 1.2.1.12). Catalysed by glyceraldehyde 3-phosphate dehydrogenase (phosphorylating): BCB69_02845.
* D-Glyceraldehyde 3-phosphate + D-Fructose 6-phosphate <=> D-Erythrose 4-phosphate + D-Xylulose 5-phosphate. D-Fructose 6-phosphate + D-Glyceraldehyde 3-phosphate <=> D-Erythrose 4-phosphate + D-Xylulose 5-phosphate (R01067, EC 2.2.1.1). Catalysed by transketolase: BCB69_02225, BCB69_02230.
* D-Glyceraldehyde 3-phosphate + Sedoheptulose 7-phosphate <=> D-Xylulose 5-phosphate + D-Ribose 5-phosphate. Sedoheptulose 7-phosphate + D-Glyceraldehyde 3-phosphate <=> D-Ribose 5-phosphate + D-Xylulose 5-phosphate (R01641, EC 2.2.1.1). Catalysed by transketolase: BCB69_02225, BCB69_02230.
* D-Ribose 5-phosphate <=> 5-Phospho-alpha-D-ribose 1-diphosphate. ATP + D-Ribose 5-phosphate <=> AMP + 5-Phospho-alpha-D-ribose 1-diphosphate (R01049, EC 2.7.6.1). Catalysed by ribose-phosphate pyrophosphokinase: BCB69_02260.
* D-Ribose 5-phosphate <=> D-Ribulose 5-phosphate (R01056, EC 5.3.1.6). Catalysed by ribose 5-phosphate isomerase B: BCB69_03125.
* D-Glyceraldehyde 3-phosphate + Sedoheptulose 7-phosphate <=> D-Erythrose 4-phosphate + D-Fructose 6-phosphate. Sedoheptulose 7-phosphate + D-Glyceraldehyde 3-phosphate <=> D-Erythrose 4-phosphate + D-Fructose 6-phosphate (R08575, EC 2.2.1.2). Catalysed by transaldolase: BCB69_05055.
* D-Fructose 6-phosphate <=> D-Fructose 1,6-bisphosphate. D-Fructose 1,6-bisphosphate + H2O <=> D-Fructose 6-phosphate + Orthophosphate (R00762, EC 3.1.3.11). Catalysed by fructose-1,6-bisphosphatase II: BCB69_02895.
* S-Adenosyl-L-methionine <=> S-Adenosylmethioninamine. S-Adenosyl-L-methionine + H+ <=> S-Adenosylmethioninamine + CO2 (R00178, EC 4.1.1.50). Catalysed by S-adenosylmethionine decarboxylase: BCB69_04320.
* meso-2,6-Diaminoheptanedioate <=> L-2-Amino-6-oxoheptanedioate. meso-2,6-Diaminoheptanedioate + NADP+ + H2O <=> L-2-Amino-6-oxoheptanedioate + Ammonia + NADPH + H+ (R02755, EC 1.4.1.16). Catalysed by diaminopimelate dehydrogenase: BCB69_04270.
* (S)-Malate <=> Fumarate. (S)-Malate <=> Fumarate + H2O (R01082, EC 4.2.1.2). Catalysed by fumarate hydratase, class II: BCB69_04195.
* L-Threonine <=> Glycine. L-Threonine <=> Glycine + Acetaldehyde (R00751, EC 4.1.2.48). Catalysed by threonine aldolase: BCB69_05065.
* Aminofructose 6-phosphate <=> Iminoerythrose 4-phosphate. Aminofructose 6-phosphate + D-Ribose 5-phosphate <=> Iminoerythrose 4-phosphate + Sedoheptulose 7-phosphate (R06590, EC 2.2.1.1). Catalysed by transketolase: BCB69_02225, BCB69_02230.
* AMP <=> ADP. ATP + AMP <=> 2 ADP (R00127, EC 2.7.4.3). Catalysed by adenylate kinase: BCB69_00925.
* IMP <=> 1-(5'-Phosphoribosyl)-5-formamido-4-imidazolecarboxamide. IMP + H2O <=> 1-(5'-Phosphoribosyl)-5-formamido-4-imidazolecarboxamide (R01127, EC 3.5.4.10). Catalysed by phosphoribosylaminoimidazolecarboxamide formyltransferase / IMP cyclohydrolase: BCB69_00545.
* IMP <=> Xanthosine 5'-phosphate. IMP + NAD+ + H2O <=> Xanthosine 5'-phosphate + NADH + H+ (R01130, EC 1.1.1.205). Catalysed by IMP dehydrogenase: BCB69_01805.
* Xanthosine 5'-phosphate <=> Xanthine. Xanthosine 5'-phosphate + Diphosphate <=> Xanthine + 5-Phospho-alpha-D-ribose 1-diphosphate (R02142, EC 2.4.2.22, 2.4.2.8). Catalysed by hypoxanthine phosphoribosyltransferase: BCB69_04345; xanthine phosphoribosyltransferase: BCB69_05530.
* Xanthosine 5'-phosphate <=> Xanthosine. Xanthosine 5'-phosphate + H2O <=> Xanthosine + Orthophosphate (R02719, EC 3.1.3.5). Catalysed by 5'/3'-nucleotidase: BCB69_04400.
* L-Asparagine <=> L-Aspartate. L-Asparagine + H2O <=> L-Aspartate + Ammonia (R00485, EC 3.5.1.1). Catalysed by L-asparaginase: BCB69_01125.
* (S)-Lactate <=> Pyruvate. (S)-Lactate + NAD+ <=> Pyruvate + NADH + H+ (R00703, EC 1.1.1.27). Catalysed by L-lactate dehydrogenase: BCB69_03690.
* 5-Phosphoribosylamine <=> 5-Phospho-alpha-D-ribose 1-diphosphate. 5-Phosphoribosylamine + Diphosphate + L-Glutamate <=> L-Glutamine + 5-Phospho-alpha-D-ribose 1-diphosphate + H2O (R01072, EC 2.4.2.14). Catalysed by amidophosphoribosyltransferase: BCB69_00530.
* Apo-[acyl-carrier protein] <=> Acyl-carrier protein. CoA + Apo-[acyl-carrier protein] <=> Adenosine 3',5'-bisphosphate + Acyl-carrier protein (R01625, EC 2.7.8.7). Catalysed by holo-[acyl-carrier protein] synthase: BCB69_00750.
* 5-Phosphoribosylamine <=> 5'-Phosphoribosylglycinamide. ATP + 5-Phosphoribosylamine + Glycine <=> ADP + Orthophosphate + 5'-Phosphoribosylglycinamide (R04144, EC 6.3.4.13). Catalysed by phosphoribosylamine---glycine ligase: BCB69_00550.
* 5'-Phosphoribosylglycinamide <=> 5'-Phosphoribosyl-N-formylglycinamide. 10-Formyltetrahydrofolate + 5'-Phosphoribosylglycinamide <=> Tetrahydrofolate + 5'-Phosphoribosyl-N-formylglycinamide (R04325, EC 2.1.2.2). Catalysed by phosphoribosylglycinamide formyltransferase 1: BCB69_00540.
* 5'-Phosphoribosyl-N-formylglycinamide <=> 2-(Formamido)-N1-(5'-phosphoribosyl)acetamidine. ATP + 5'-Phosphoribosyl-N-formylglycinamide + L-Glutamine + H2O <=> ADP + Orthophosphate + 2-(Formamido)-N1-(5'-phosphoribosyl)acetamidine + L-Glutamate (R04463, EC 6.3.5.3). Catalysed by phosphoribosylformylglycinamidine synthase: BCB69_04800.
* 2-(Formamido)-N1-(5'-phosphoribosyl)acetamidine <=> Aminoimidazole ribotide. ATP + 2-(Formamido)-N1-(5'-phosphoribosyl)acetamidine <=> ADP + Orthophosphate + Aminoimidazole ribotide (R04208, EC 6.3.3.1). Catalysed by phosphoribosylformylglycinamidine cyclo-ligase: BCB69_00535.
* 5-Carboxyamino-1-(5-phospho-D-ribosyl)imidazole <=> 1-(5-Phospho-D-ribosyl)-5-amino-4-imidazolecarboxylate (R07405, EC 5.4.99.18). Catalysed by 5-(carboxyamino)imidazole ribonucleotide mutase: BCB69_00520.
* 1-(5-Phospho-D-ribosyl)-5-amino-4-imidazolecarboxylate <=> 1-(5'-Phosphoribosyl)-5-amino-4-(N-succinocarboxamide)-imidazole. ATP + 1-(5-Phospho-D-ribosyl)-5-amino-4-imidazolecarboxylate + L-Aspartate <=> ADP + Orthophosphate + 1-(5'-Phosphoribosyl)-5-amino-4-(N-succinocarboxamide)-imidazole (R04591, EC 6.3.2.6). Catalysed by phosphoribosylaminoimidazole-succinocarboxamide synthase: BCB69_00525.
* 1-(5'-Phosphoribosyl)-5-amino-4-(N-succinocarboxamide)-imidazole <=> 1-(5'-Phosphoribosyl)-5-amino-4-imidazolecarboxamide. 1-(5'-Phosphoribosyl)-5-amino-4-(N-succinocarboxamide)-imidazole <=> Fumarate + 1-(5'-Phosphoribosyl)-5-amino-4-imidazolecarboxamide (R04559, EC 4.3.2.2). Catalysed by adenylosuccinate lyase: BCB69_05940.
* 1-(5'-Phosphoribosyl)-5-amino-4-imidazolecarboxamide <=> 1-(5'-Phosphoribosyl)-5-formamido-4-imidazolecarboxamide. 10-Formyltetrahydrofolate + 1-(5'-Phosphoribosyl)-5-amino-4-imidazolecarboxamide <=> Tetrahydrofolate + 1-(5'-Phosphoribosyl)-5-formamido-4-imidazolecarboxamide (R04560, EC 2.1.2.3). Catalysed by phosphoribosylaminoimidazolecarboxamide formyltransferase / IMP cyclohydrolase: BCB69_00545.

Other genes on the map:
* BCB69_02095: phosphate acyltransferase [K03621; EC 2.3.1.274]

Related pathways:
* Glycolysis / Gluconeogenesis; Citrate cycle (TCA cycle); Pentose phosphate pathway; Arginine biosynthesis; Purine metabolism; Alanine, aspartate and glutamate metabolism; Glycine, serine and threonine metabolism; Monobactam biosynthesis; Cysteine and methionine metabolism; Lysine biosynthesis; Carbapenem biosynthesis; Tryptophan metabolism; Phenylalanine, tyrosine and tryptophan biosynthesis; Cyanoamino acid metabolism; Glycerophospholipid metabolism; Glyoxylate and dicarboxylate metabolism; Butanoate metabolism; Riboflavin metabolism; Pantothenate and CoA biosynthesis; Porphyrin metabolism; Terpenoid backbone biosynthesis
